One subsystem of 1496.2356.PATRIC.KEGGprot.bhi (csbl/cdifficile_diet_interactions), a genome-scale metabolic model of an organism or community that the file does not name: 14 reactions and 20 genes.
The model file names no subsystems; reactions are grouped by the subsystem or pathway that their identifiers have in BiGG, VMH, KEGG or MetaCyc, so a group may be only a fragment of its pathway.
The model names genes by KEGG entries, such as cdc:CD196_1588. These are probably homologs, not this organism's own genes.

reaction | equation | compartment | EC | gene rule | PMID
Glycerophosphodiester phosphodiesterase (Glycerophosphoethanolamine) | Glycerophosphoethanolamine + H2O → Glycerol-3-phosphate + Aminoethanol + H+ | cytosol | 3.1.4.2, 3.1.4.46 | cdc:CD196_1588 or cdc:CD196_1271 or bcf:bcf_13095 or mana:MAMMFC1_04217 | -
CDPdiacylglycerol:sn-glycerol-3-phosphate 3-phosphatidyltransferase | CDP-diacylglycerol + Glycerol-3-phosphate ⇌ CMP + H+ + Phosphatidylglycerophosphate | cytosol | 2.7.8.5 | cdf:CD630_13270 | -
Phosphatidylglycerophosphate phosphohydrolase | Phosphatidylglycerophosphate + H2O ⇌ Phosphatidylglycerol + Phosphate | cytosol | 3.1.3.27 | pib:BBD41_25135 | -
cardiolipin synthase | 2 Phosphatidylglycerol ⇌ Glycerol + Cardiolipin | cytosol | 2.7.8.- | caba:SBC2_45820 or xph:XppCFBP6546_13635 or cdc:CD196_0205 or cdf:CD630_34040 or anr:Ana3638_18280 | -
Cdp-Diacylglycerol:Phosphatidylglycerol 3-Phosphatidyltransferase | CDP-diacylglycerol + Phosphatidylglycerol ⇌ Cardiolipin + CMP + H+ | cytosol | 2.7.8.- | cdc:CD196_0441 | -
1.1.1.8-RXN | NAD + Glycerol-3-phosphate ⇌ NADH + H+ + Glycerone-phosphate | cytosol | 1.1.1.8, 1.1.1.94 | cdc:CD196_2471 | -
Glycerol-3-Phosphate Dehydrogenase (Nad(P)+)-(Nadp) | NADP + Glycerol-3-phosphate ⇌ NADPH + H+ + Glycerone-phosphate | cytosol | 1.1.1.94 | cdc:CD196_2471 | -
CTP:sn-glycerol-3-phosphate cytidylyltransferase | CTP + Glycerol-3-phosphate ⇌ PPi + CDPglycerol | cytosol | 2.7.7.39 | - | -
Ethanolamine Ammonia-Lyase (Acetaldehyde-Forming) | Aminoethanol → NH3 + Acetaldehyde | cytosol | 4.3.1.7 | cdc:CD196_1789 or cdc:CD196_1788 or cdc:CD196_1787 | -
Phosphatidylethanolamine phosphatidohydrolase | H2O + Phosphatidylethanolamine ⇌ H+ + Aminoethanol + 1,2-diacyl-sn-glycerol 3-phosphate | cytosol | 3.1.4.4 | dex:HWD60_04795 | -
Phosphatidylcholine phosphatidohydrolase | Lecithin + H2O ⇌ H+ + Choline + 1,2-diacyl-sn-glycerol 3-phosphate | cytosol | 3.1.4.4 | dex:HWD60_04795 | -
CTP:phosphatidate cytidyltransferase | CTP + 1,2-diacyl-sn-glycerol 3-phosphate ⇌ PPi + CDP-diacylglycerol | cytosol | 2.7.7.41 | cdf:CD630_21350 | -
Sn-Glycero-3-Phosphocholine Glycerophosphohydrolase | Glycerophosphocholine + H2O → Choline + H+ + Glycerol-3-phosphate | cytosol | 3.1.4.2, 3.1.4.46 | cdc:CD196_1588 or cdc:CD196_1271 or bcf:bcf_13095 or mana:MAMMFC1_04217 | -
Phsophatidyl-L-serine carboxy-lyase | ps_BS + H+ ⇌ Phosphatidylethanolamine + CO2 | cytosol | 4.1.1.65 | lbl:LBL_1850 or lbj:LBJ_1632 | -

Genes: cdc:CD196_1588, cdc:CD196_1271, bcf:bcf_13095, mana:MAMMFC1_04217, lbl:LBL_1850, lbj:LBJ_1632, pib:BBD41_25135, cdc:CD196_1789, cdc:CD196_1788, cdc:CD196_1787, caba:SBC2_45820, xph:XppCFBP6546_13635, cdc:CD196_0205, cdf:CD630_34040, anr:Ana3638_18280, cdf:CD630_13270, cdc:CD196_0441, dex:HWD60_04795, cdc:CD196_2471, cdf:CD630_21350

Subsystem: Glycerophospholipid metabolism